Reactions with no subsystem in Lactobacillus crispatus (part 1 of 2)
Subsystem of Lactobacillus crispatus strain UMNLC8 (Tjmoutinho/Lactobacillus), a genome-scale metabolic model of Lactobacillus crispatus. It holds 251 reactions and 180 genes.

reaction | equation | compartment | EC | gene rule | PMID
N-Acyl-L-aspartate amidohydrolase | H2O + N-Acyl-L-aspartate <-> L-Aspartate + Carboxylic acid | cytosol | 3.5.1.15 | 47770__SBML_DOTFSBML_DOT__peg_._1056 | -
aminopeptidase | H2O + gly-asp-L <-> Glycine + L-Aspartate | cytosol | 3.4.13.18 | 47770__SBML_DOTFSBML_DOT__peg_._1832 or 47770__SBML_DOTFSBML_DOT__peg_._278 | -
Gly-Phe aminopeptidase | H2O + Gly-Phe <-> Glycine + L-Phenylalanine | cytosol | 3.4.11.2 | 47770__SBML_DOTFSBML_DOT__peg_._1832 or 47770__SBML_DOTFSBML_DOT__peg_._278 | -
aminopeptidase | H2O + L-alanylglycine <-> Glycine + L-Alanine | cytosol | 3.4.13.18 | 47770__SBML_DOTFSBML_DOT__peg_._1832 or 47770__SBML_DOTFSBML_DOT__peg_._278 | -
Gly-Try aminopeptidase | H2O + Gly-Tyr <-> Glycine + L-Tyrosine | cytosol | 3.4.11.2 | 47770__SBML_DOTFSBML_DOT__peg_._1832 or 47770__SBML_DOTFSBML_DOT__peg_._278 | -
aminopeptidase | H2O + Gly-Gln <-> Glycine + L-Glutamine | cytosol | 3.4.13.18 | 47770__SBML_DOTFSBML_DOT__peg_._1832 or 47770__SBML_DOTFSBML_DOT__peg_._278 | -
Gly-Cys aminopeptidase | H2O + Gly-Cys <-> Glycine + L-Cysteine | cytosol | 3.4.11.2 | 47770__SBML_DOTFSBML_DOT__peg_._1832 or 47770__SBML_DOTFSBML_DOT__peg_._278 | -
methionyl aminopeptidase | H2O + gly-glu-L <-> L-Glutamate + Glycine | cytosol | - | 47770__SBML_DOTFSBML_DOT__peg_._1832 or 47770__SBML_DOTFSBML_DOT__peg_._278 | -
10-Formyltetrahydrofolate:L-glutamate ligase (ADP-forming) | ATP + L-Glutamate + 10-Formyltetrahydrofolate -> ADP + Phosphate + H+ + 10-Formyl-THF-L-glutamate | cytosol | 6.3.2.12, 6.3.2.17 | 47770__SBML_DOTFSBML_DOT__peg_._900 and 47770__SBML_DOTFSBML_DOT__peg_._900 | -
methionyl aminopeptidase | H2O + ala-L-glu-L <-> L-Glutamate + L-Alanine | cytosol | - | 47770__SBML_DOTFSBML_DOT__peg_._1832 or 47770__SBML_DOTFSBML_DOT__peg_._278 | -
4-Hydroxy-L-glutamate:2-oxoglutarate aminotransferase | 2-Oxoglutarate + 4-Hydroxy-L-glutamate <-> L-Glutamate + 4-Hydroxy-2-oxoglutarate | cytosol | 2.6.1.23 | 47770__SBML_DOTFSBML_DOT__peg_._568 | -
ATP:L-glutamate 1-phosphotransferase | ATP + L-Glutamate + H+ <-> ADP + L-Glutamyl 1-phosphate | cytosol | 2.7.2.13 | 47770__SBML_DOTFSBML_DOT__peg_._528 | -
GramPositiveBiomass auto biomass | 41.2914 ATP + 0.00793966 NAD + 0.00793966 NADP + 0.00793966 CoA + 0.00793966 FAD + 0.00793966 Pyridoxal phosphate + 0.00793966 S-Adenosyl-L-methionine + 0.261005 L-Glutamate + 0.00793966 Heme + 0.00793966 Mn2+ + 0.409331 Glycine + 0.00793966 Zn2+ + 0.267561 L-Alanine + 0.0424026 GTP + 0.323695 L-Lysine + 0.148326 L-Aspartate + 0.00793966 GSH + 0.00793966 Sulfate + 0.193398 L-Arginine + 0.0261242 CTP + 0.261005 L-Glutamine + 0.216753 L-Serine + 0.00793966 TPP + 0.00793966 Cu2+ + 0.113498 L-Methionine + 0.0282247 UTP + 0.00793966 Ca2+ + 0.0544956 L-Tryptophan + 0.176189 L-Phenylalanine + 41.257 H+ + 0.11104 L-Tyrosine + 0.056954 L-Cysteine + 0.00793966 Tetrahydrofolate + 0.00793966 Cl- + 0.34746 L-Leucine + 0.0169513 dATP + 0.00793966 Putrescine + 0.0819482 L-Histidine + 0.161028 L-Proline + 0.148326 L-Asparagine + 0.00793966 Co2+ + 0.307716 L-Valine + 0.186842 L-Threonine + 0.00793966 Calomide + 0.00793966 10-Formyltetrahydrofolate + 0.00793966 K+ + 0.00793966 Riboflavin + 0.00992568 dGTP + 0.00793966 Mg + 0.00793966 Spermidine + 0.270429 L-Isoleucine + 0.00793966 5-Methyltetrahydrofolate + 0.00992568 dCTP + 0.0169513 TTP + 0.00793966 Siroheme + 0.00180606 Bactoprenyl diphosphate + 0.00793966 Fe2+ + 0.00793966 fe3 + 0.00180606 tcam + 0.00793966 ACP + 0.00793966 2-Demethylmenaquinone 8 + 0.00793966 Menaquinone 8 + 0.00858713 phosphatidylethanolamine dioctadecanoyl + 0.00858713 Phosphatidylglycerol dioctadecanoyl + 0.00793966 Ubiquinone-8 + 0.00180606 Peptidoglycan polymer (n subunits) + 0.00180606 glycerol teichoic acid (n=45), linked, unsubstituted + 0.00180606 glycerol teichoic acid (n=45), linked, D-ala substituted + 0.00180606 glycerol teichoic acid (n=45), linked, glucose substituted + 0.00858713 Diisoheptadecanoylphosphatidylethanolamine + 0.00858713 Dianteisoheptadecanoylphosphatidylethanolamine + 0.00858713 Diisoheptadecanoylphosphatidylglycerol + 0.00858713 Dianteisoheptadecanoylphosphatidylglycerol + 0.00180606 Stearoyllipoteichoic acid (n=24), linked, unsubstituted + 0.00180606 Isoheptadecanoyllipoteichoic acid (n=24), linked, unsubstituted + 0.00180606 Anteisoheptadecanoyllipoteichoic acid (n=24), linked, unsubstituted + 0.00180606 Stearoyllipoteichoic acid (n=24), linked, glucose substituted + 0.00180606 Isoheptadecanoyllipoteichoic acid (n=24), linked, glucose substituted + 0.00180606 Anteisoheptadecanoyllipoteichoic acid (n=24), linked, glucose substituted + 0.00180606 Stearoyllipoteichoic acid (n=24), linked, N-acetyl-D-glucosamine + 0.00180606 Isoheptadecanoyllipoteichoic acid (n=24), linked, N-acetyl-D-glucosamine + 0.00180606 Anteisoheptadecanoyllipoteichoic acid (n=24), linked, N-acetyl-D-glucosamine + 0.00180606 Stearoyllipoteichoic acid (n=24), linked, D-alanine substituted + 0.00180606 Isoheptadecanoyllipoteichoic acid (n=24), linked, D-alanine substituted + 0.00180606 Anteisoheptadecanoyllipoteichoic acid (n=24), linked, D-alanine substituted + 0.00858713 Stearoylcardiolipin (B. subtilis) + 0.00858713 Isoheptadecanoylcardiolipin (B. subtilis) + 0.00858713 Anteisoheptadecanoylcardiolipin (B. subtilis) + Protein biosynthesis + DNA replication + RNA transcription -> 45.354 H2O + 41.257 ADP + 41.2491 Phosphate + 0.1849 PPi + 0.00793966 Dimethylbenzimidazole + 0.00793966 Cobinamide + Biomass + 0.00793966 apo-ACP + 0.00722423 Peptidoglycan polymer (n-1 subunits) | cytosol | - | - | -
Peptidoglycan subunit synthesis | Undecaprenyl-diphospho-N-acetylmuramoyl--N-acetylglucosamine-L-ala-D-glu-meso-2-6-diaminopimeloyl-D-ala-D-ala + Peptidoglycan polymer (n-1 subunits) <-> Bactoprenyl diphosphate + Peptidoglycan polymer (n subunits) | cytosol | - | 47770__SBML_DOTFSBML_DOT__peg_._1222 or 47770__SBML_DOTFSBML_DOT__peg_._770 | -
Teichoic acid (D-alanine substituted) export | Prenol-45n teichoic acid-alanine substituted + Peptidoglycan polymer (n-1 subunits) -> H+ + Undecaprenylphosphate + glycerol teichoic acid (n=45), linked, D-ala substituted | cytosol | 3.6.3.40 | - | -
Teichoic acid (glucose substituted) export | Prenol-45n teichoic acid-glucose substituted + Peptidoglycan polymer (n-1 subunits) -> H+ + Undecaprenylphosphate + glycerol teichoic acid (n=45), linked, glucose substituted | cytosol | 3.6.3.40 | - | -
Teichoic acid (unsubstituted) export | Prenol-45n teichoic acid + Peptidoglycan polymer (n-1 subunits) -> H+ + Undecaprenylphosphate + glycerol teichoic acid (n=45), linked, unsubstituted | cytosol | 3.6.3.40 | - | -
methionyl aminopeptidase | H2O + ala-L-Thr-L <-> L-Alanine + L-Threonine | cytosol | - | 47770__SBML_DOTFSBML_DOT__peg_._1832 or 47770__SBML_DOTFSBML_DOT__peg_._278 | -
aminopeptidase | H2O + Ala-Gln <-> L-Alanine + L-Glutamine | cytosol | 3.4.13.18 | 47770__SBML_DOTFSBML_DOT__peg_._1832 or 47770__SBML_DOTFSBML_DOT__peg_._278 | -
aminopeptidase | H2O + ala-L-asp-L <-> L-Alanine + L-Aspartate | cytosol | 3.4.13.18 | 47770__SBML_DOTFSBML_DOT__peg_._1832 or 47770__SBML_DOTFSBML_DOT__peg_._278 | -
aminopeptidase | H2O + Ala-His <-> L-Alanine + L-Histidine | cytosol | 3.4.13.18 | 47770__SBML_DOTFSBML_DOT__peg_._1832 or 47770__SBML_DOTFSBML_DOT__peg_._278 | -
methionyl aminopeptidase | H2O + H+ + met-L-ala-L <-> L-Alanine + L-Methionine | cytosol | - | 47770__SBML_DOTFSBML_DOT__peg_._1832 or 47770__SBML_DOTFSBML_DOT__peg_._278 | -
aminopeptidase | H2O + Gly-Met <-> Glycine + L-Methionine | cytosol | 3.4.13.18 | 47770__SBML_DOTFSBML_DOT__peg_._1832 or 47770__SBML_DOTFSBML_DOT__peg_._278 | -
Gly-Leu aminopeptidase | H2O + Gly-Leu <-> Glycine + L-Leucine | cytosol | 3.4.11.2 | 47770__SBML_DOTFSBML_DOT__peg_._1832 or 47770__SBML_DOTFSBML_DOT__peg_._278 | -
Glycodeoxycholate amidohydrolase | H2O + Glycodeoxycholate <-> Glycine + Deoxycholate | cytosol | 3.5.1.24 | 47770__SBML_DOTFSBML_DOT__peg_._1928 | -
methionyl aminopeptidase | H2O + gly-asn-L <-> Glycine + L-Asparagine | cytosol | - | 47770__SBML_DOTFSBML_DOT__peg_._1832 or 47770__SBML_DOTFSBML_DOT__peg_._278 | -
Taurodeoxycholate amidohydrolase | H2O + Taurodeoxycholate <-> Taurine + Deoxycholate | cytosol | 3.5.1.24 | 47770__SBML_DOTFSBML_DOT__peg_._1928 | -
thiazole phosphate synthesis | ATP + L-Tyrosine + L-Cysteine + 1-deoxy-D-xylulose5-phosphate -> H2O + CO2 + PPi + AMP + L-Alanine + 2 H+ + 4-Methyl-5--2-phosphoethyl-thiazole + 4-Hydroxy-benzylalcohol | cytosol | - | 47770__SBML_DOTFSBML_DOT__peg_._927 | -
O-Acylcarnitine acylhydrolase | H2O + O-Acylcarnitine <-> Carboxylic acid + H+ + Carnitine | cytosol | 3.1.1.28 | 47770__SBML_DOTFSBML_DOT__peg_._1795 | -
rxn07056 | H2O + Amide <-> NH3 + Carboxylic acid | cytosol | 3.5.1.1, 3.5.1.12, 3.5.1.19 | 47770__SBML_DOTFSBML_DOT__peg_._1493 | -
isohexadecanoyl-lipoteichoic acid synthesis (n=24), linked, unsubstituted | 24 CDPglycerol + Diglucosyl-1,2 diisohexadecanoylglycerol <-> 24 CMP + 24 H+ + Isohexadecanoyllipoteichoic acid (n=24), linked, unsubstituted | cytosol | 2.7.8.12 | 47770__SBML_DOTFSBML_DOT__peg_._1932 | -
isohexadecanoyl-lipoteichoic acid synthesis (n=24), unlinked, D-alanine substituted | 24 ATP + 24 D-Alanine + Isohexadecanoyllipoteichoic acid (n=24), linked, unsubstituted -> 24 PPi + 24 AMP + 48 H+ + Isohexadecanoyllipoteichoic acid (n=24), linked, D-alanine substituted | cytosol | - | 47770__SBML_DOTFSBML_DOT__peg_._988 | -
isohexadecanoyl-lipoteichoic acid synthesis (n=24), linked, glucose substituted | 24 UDP-glucose + Isohexadecanoyllipoteichoic acid (n=24), linked, unsubstituted <-> 24 UDP + Isohexadecanoyllipoteichoic acid (n=24), linked, glucose substituted | cytosol | 2.4.1.52 | 47770__SBML_DOTFSBML_DOT__peg_._1936 | -
DNA replication | -> DNA replication | cytosol | - | (47770__SBML_DOTFSBML_DOT__peg_._1341 or 47770__SBML_DOTFSBML_DOT__peg_._1456) and (47770__SBML_DOTFSBML_DOT__peg_._1470 or 47770__SBML_DOTFSBML_DOT__peg_._1977) and 47770__SBML_DOTFSBML_DOT__peg_._120 and 47770__SBML_DOTFSBML_DOT__peg_._1257 and 47770__SBML_DOTFSBML_DOT__peg_._128 and 47770__SBML_DOTFSBML_DOT__peg_._1297 and 47770__SBML_DOTFSBML_DOT__peg_._1313 and 47770__SBML_DOTFSBML_DOT__peg_._1314 and 47770__SBML_DOTFSBML_DOT__peg_._1462 and 47770__SBML_DOTFSBML_DOT__peg_._1463 and 47770__SBML_DOTFSBML_DOT__peg_._1537 and 47770__SBML_DOTFSBML_DOT__peg_._1927 and 47770__SBML_DOTFSBML_DOT__peg_._243 and 47770__SBML_DOTFSBML_DOT__peg_._265 and 47770__SBML_DOTFSBML_DOT__peg_._340 and 47770__SBML_DOTFSBML_DOT__peg_._343 and 47770__SBML_DOTFSBML_DOT__peg_._344 and 47770__SBML_DOTFSBML_DOT__peg_._347 and 47770__SBML_DOTFSBML_DOT__peg_._348 | -
ATP:D-ribose-5-phosphate 1-phosphotransferase | ATP + H+ + ribose-5-phosphate <-> ADP + Ribose 1,5-bisphosphate | cytosol | 2.7.1.18 | 47770__SBML_DOTFSBML_DOT__peg_._850 | -
isohexadecanoyl-phosphatidate cytidylyltransferase | CTP + 1,2-diisohexadecanoyl-sn-glycerol 3-phosphate <-> PPi + H+ + CDP-1,2-diisohexadecanoylglycerol | cytosol | 2.7.7.41 | 47770__SBML_DOTFSBML_DOT__peg_._205 | -
isohexadecanoyl-CDPdiacylglycerol:sn-glycerol-3-phosphate 3-phosphatidyltransferase | Glycerol-3-phosphate + CDP-1,2-diisohexadecanoylglycerol <-> CMP + Diisohexadecanoylphosphatidylglycerophosphate | cytosol | 2.7.8.5 | 47770__SBML_DOTFSBML_DOT__peg_._1785 | -
rxn03463 | CMP-N-acetylneuraminate + GT1a <-> CMP + H+ + GQ1 | cytosol | 2.4.99.8 | 47770__SBML_DOTFSBML_DOT__peg_._271 | -
Acylneuraminyl hydrolase | Neu5Ac + GT1b <-> H2O + GQ1 | cytosol | 3.2.1.18 | 47770__SBML_DOTFSBML_DOT__peg_._1072 or 47770__SBML_DOTFSBML_DOT__peg_._1486 | -
Lactose galactohydrolase | H2O + LACT <-> D-Glucose + Galactose | cytosol | 3.2.1.108, 3.2.1.23 | 47770__SBML_DOTFSBML_DOT__peg_._1697 or (47770__SBML_DOTFSBML_DOT__peg_._1091 or 47770__SBML_DOTFSBML_DOT__peg_._1097) or 47770__SBML_DOTFSBML_DOT__peg_._1698 or (47770__SBML_DOTFSBML_DOT__peg_._1091 or 47770__SBML_DOTFSBML_DOT__peg_._1097) | -
Maltodextrin glucosidase (maltopentaose) | H2O + Maltopentaose <-> D-Glucose + Maltotetraose | cytosol | - | 47770__SBML_DOTFSBML_DOT__peg_._588 | -
Maltodextrin glucosidase (maltohexaose) | H2O + Maltohexaose <-> D-Glucose + Maltopentaose | cytosol | - | 47770__SBML_DOTFSBML_DOT__peg_._588 | -
Maltodextrin glucosidase (maltotetraose) | H2O + Maltotetraose <-> D-Glucose + Amylotriose | cytosol | - | 47770__SBML_DOTFSBML_DOT__peg_._588 | -
D-glucose aldose-ketose-isomerase | D-Glucose <-> D-Fructose | cytosol | 5.3.1.5 | 47770__SBML_DOTFSBML_DOT__peg_._575 | -
ATP:D-fructose 6-phosphotransferase | ATP + D-Fructose <-> ADP + H+ + D-fructose-6-phosphate | cytosol | 2.7.1.1, 2.7.1.4 | 47770__SBML_DOTFSBML_DOT__peg_._333 | -
ITP:D-fructose-6-phosphate 1-phosphotransferase | ITP + D-fructose-6-phosphate <-> H+ + IDP + D-fructose-1,6-bisphosphate | cytosol | 2.7.1.11 | 47770__SBML_DOTFSBML_DOT__peg_._959 or 47770__SBML_DOTFSBML_DOT__peg_._960 | -
UTP:D-fructose-6-phosphate 1-phosphotransferase | UTP + D-fructose-6-phosphate <-> UDP + H+ + D-fructose-1,6-bisphosphate | cytosol | 2.7.1.11 | 47770__SBML_DOTFSBML_DOT__peg_._959 or 47770__SBML_DOTFSBML_DOT__peg_._960 | -
ADP:D-fructose-6-phosphate 1-phosphotransferase | ADP + D-fructose-6-phosphate <-> AMP + 2 H+ + D-fructose-1,6-bisphosphate | cytosol | 2.7.1.146 | 47770__SBML_DOTFSBML_DOT__peg_._1863 | -
CTP:D-fructose-6-phosphate 1-phosphotransferase | CTP + D-fructose-6-phosphate <-> H+ + CDP + D-fructose-1,6-bisphosphate | cytosol | 2.7.1.11 | 47770__SBML_DOTFSBML_DOT__peg_._959 or 47770__SBML_DOTFSBML_DOT__peg_._960 | -
D-Mannitol-1-phosphate:NAD+ 5-oxidoreductase | NAD + D-mannitol-1-phosphate <-> NADH + H+ + D-fructose-6-phosphate | cytosol | 1.1.1.17 | 47770__SBML_DOTFSBML_DOT__peg_._1384 or 47770__SBML_DOTFSBML_DOT__peg_._1384 | -
D-mannose-6-phosphate aldose-ketose-isomerase | D-mannose-6-phosphate <-> D-fructose-6-phosphate | cytosol | 5.3.1.8 | 47770__SBML_DOTFSBML_DOT__peg_._569 | -
D-glucose-6-phosphate aldose-ketose-isomerase | D-glucose-6-phosphate <-> D-fructose-6-phosphate | cytosol | 5.3.1.9 | 47770__SBML_DOTFSBML_DOT__peg_._575 | -
Maltodextrin glucosidase (maltoheptaose) | H2O + Maltoheptaose <-> D-Glucose + Maltohexaose | cytosol | - | 47770__SBML_DOTFSBML_DOT__peg_._588 | -
beta-glucosidase (methyl-alpha-D-glucoside) | H2O + alpha-Methyl-D-glucoside <-> D-Glucose + Methanol | cytosol | 3.2.1.21 | 47770__SBML_DOTFSBML_DOT__peg_._1072 or 47770__SBML_DOTFSBML_DOT__peg_._1486 | -
beta-glucosidase | H2O + beta-Methylglucoside <-> D-Glucose + Methanol | cytosol | 3.2.1.21 | 47770__SBML_DOTFSBML_DOT__peg_._1072 or 47770__SBML_DOTFSBML_DOT__peg_._1486 | -
Gal-beta1->3GalNAc-beta1->4Gal-beta1->4Glc-beta1->1'Cer galactohydrolase | H2O + GA1 <-> Galactose + GA2 | cytosol | 3.2.1.23 | 47770__SBML_DOTFSBML_DOT__peg_._1091 or 47770__SBML_DOTFSBML_DOT__peg_._1097 | -
rxn06752 | H2O + GM2 <-> Neu5Ac + GA2 | cytosol | 3.2.1.18 | 47770__SBML_DOTFSBML_DOT__peg_._1072 or 47770__SBML_DOTFSBML_DOT__peg_._1486 | -
rxn06394 | Neu5Ac + LacCer <-> H2O + GM3 | cytosol | 3.2.1.18 | 47770__SBML_DOTFSBML_DOT__peg_._1072 or 47770__SBML_DOTFSBML_DOT__peg_._1486 | -
rxn03467 | H2O + GT1b <-> Neu5Ac + GD1b | cytosol | 3.2.1.18 | 47770__SBML_DOTFSBML_DOT__peg_._1072 or 47770__SBML_DOTFSBML_DOT__peg_._1486 | -
rxn06760 | Neu5Ac + GM1 <-> H2O + GD1a | cytosol | 3.2.1.18 | 47770__SBML_DOTFSBML_DOT__peg_._1072 or 47770__SBML_DOTFSBML_DOT__peg_._1486 | -
rxn03185 | CMP-N-acetylneuraminate + GD1a <-> CMP + H+ + GT1b | cytosol | 2.4.99.8 | 47770__SBML_DOTFSBML_DOT__peg_._271 | -
rxn06759 | CMP-N-acetylneuraminate + GM1 <-> CMP + H+ + GD1b | cytosol | 2.4.99.8 | 47770__SBML_DOTFSBML_DOT__peg_._271 | -
ATP:nucleoside-phosphate phosphotransferase | ATP + Nucleoside phosphate <-> ADP + NDP | cytosol | 2.7.4.4 | 47770__SBML_DOTFSBML_DOT__peg_._267 | -
CDP-diacylglycerol synthetase (n-C14:1) | CTP + 1,2-ditetradec-7-enoyl-sn-glycerol 3-phosphate <-> PPi + H+ + CDP-1,2-ditetradec-7-enoylglycerol | cytosol | 2.7.7.41 | 47770__SBML_DOTFSBML_DOT__peg_._205 | -
Phosphatidylglycerol synthase (n-C14:1) | Glycerol-3-phosphate + CDP-1,2-ditetradec-7-enoylglycerol <-> CMP + Phosphatidylglycerophosphate ditetradec-7-enoyl | cytosol | 2.7.8.5 | 47770__SBML_DOTFSBML_DOT__peg_._1785 | -
Glycerophosphodiester phosphodiesterase (Glycerophosphoglycerol) | H2O + Glycerophosphoglycerol <-> H+ + Glycerol-3-phosphate + Glycerol | cytosol | 3.1.4.46 | 47770__SBML_DOTFSBML_DOT__peg_._1411 or 47770__SBML_DOTFSBML_DOT__peg_._172 or 47770__SBML_DOTFSBML_DOT__peg_._466 | -
isopentadecanoyl-CDPdiacylglycerol:sn-glycerol-3-phosphate 3-phosphatidyltransferase | Glycerol-3-phosphate + CDP-1,2-diisopentadecanoylglycerol <-> CMP + Diisopentadecanoylphosphatidylglycerophosphate | cytosol | 2.7.8.5 | 47770__SBML_DOTFSBML_DOT__peg_._1785 | -
anteisopentadecanoyl-CDPdiacylglycerol:sn-glycerol-3-phosphate 3-phosphatidyltransferase | Glycerol-3-phosphate + CDP-1,2-dianteisopentadecanoylglycerol <-> CMP + Dianteisopentadecanoylphosphatidylglycerophosphate | cytosol | 2.7.8.5 | 47770__SBML_DOTFSBML_DOT__peg_._1785 | -
Phosphatidylglycerol synthase (n-C16:0) | Glycerol-3-phosphate + CDP-1,2-dihexadecanoylglycerol <-> CMP + Phosphatidylglycerophosphate dihexadecanoyl | cytosol | 2.7.8.5 | 47770__SBML_DOTFSBML_DOT__peg_._1785 | -
Phosphatidylglycerol synthase (n-C18:1) | Glycerol-3-phosphate + CDP-1,2-dioctadec-11-enoylglycerol <-> CMP + Phosphatidylglycerophosphate dioctadec-11-enoyl | cytosol | 2.7.8.5 | 47770__SBML_DOTFSBML_DOT__peg_._1785 | -
Phosphatidylglycerol synthase (n-C18:0) | Glycerol-3-phosphate + CDP-1,2-dioctadecanoylglycerol <-> CMP + Phosphatidylglycerophosphate dioctadecanoyl | cytosol | 2.7.8.5 | 47770__SBML_DOTFSBML_DOT__peg_._1785 | -
anteisoheptadecanoyl-CDPdiacylglycerol:sn-glycerol-3-phosphate 3-phosphatidyltransferase | Glycerol-3-phosphate + CDP-1,2-dianteisoheptadecanoylglycerol <-> CMP + Dianteisoheptadecanoylphosphatidylglycerophosphate | cytosol | 2.7.8.5 | 47770__SBML_DOTFSBML_DOT__peg_._1785 | -
anteisoheptadecanoyl-Phosphatidylglycerophosphate phosphohydrolase | H2O + Dianteisoheptadecanoylphosphatidylglycerophosphate -> Phosphate + H+ + Dianteisoheptadecanoylphosphatidylglycerol | cytosol | 3.1.3.27 | - | -
anteisoheptadecanoyl-cardiolipin synthase | 2 Dianteisoheptadecanoylphosphatidylglycerol -> Glycerol + Anteisoheptadecanoylcardiolipin (B. subtilis) | cytosol | - | - | -
Phosphatidylglycerol synthase (n-C14:0) | Glycerol-3-phosphate + CDP-1,2-ditetradecanoylglycerol <-> CMP + Phosphatidylglycerophosphate ditetradecanoyl | cytosol | 2.7.8.5 | 47770__SBML_DOTFSBML_DOT__peg_._1785 | -
isoheptadecanoyl-CDPdiacylglycerol:sn-glycerol-3-phosphate 3-phosphatidyltransferase | Glycerol-3-phosphate + CDP-1,2-diisoheptadecanoylglycerol <-> CMP + Diisoheptadecanoylphosphatidylglycerophosphate | cytosol | 2.7.8.5 | 47770__SBML_DOTFSBML_DOT__peg_._1785 | -
isoheptadecanoyl-Phosphatidylglycerophosphate phosphohydrolase | H2O + Diisoheptadecanoylphosphatidylglycerophosphate -> Phosphate + H+ + Diisoheptadecanoylphosphatidylglycerol | cytosol | 3.1.3.27 | - | -
isoheptadecanoyl-cardiolipin synthase | 2 Diisoheptadecanoylphosphatidylglycerol -> Glycerol + Isoheptadecanoylcardiolipin (B. subtilis) | cytosol | - | - | -
isotetradecanoyl-CDPdiacylglycerol:sn-glycerol-3-phosphate 3-phosphatidyltransferase | Glycerol-3-phosphate + CDP-1,2-diisotetradecanoylglycerol <-> CMP + Diisotetradecanoylphosphatidylglycerophosphate | cytosol | 2.7.8.5 | 47770__SBML_DOTFSBML_DOT__peg_._1785 | -
Phosphatidylglycerol synthase (n-C12:0) | Glycerol-3-phosphate + CDP-1,2-didodecanoylglycerol <-> CMP + Phosphatidylglycerophosphate didodecanoyl | cytosol | 2.7.8.5 | 47770__SBML_DOTFSBML_DOT__peg_._1785 | -
Phosphatidylglycerol synthase (n-C16:1) | Glycerol-3-phosphate + CDP-1,2-dihexadec-9-enoylglycerol <-> CMP + Phosphatidylglycerophosphate dihexadec-9-enoyl | cytosol | 2.7.8.5 | 47770__SBML_DOTFSBML_DOT__peg_._1785 | -
Lysophospholipase L2 (2-acylglycerophosphotidate, n-C18:0) | 2 H+ + Glycerol-3-phosphate + ocdca -> H2O + 2-octadecanoyl-sn-glycerol 3-phosphate | cytosol | 3.1.1.5 | - | -
Phospholipase A1 (phosphatidate, n-C18:0) (periplasm) | H+ + ocdca + 2-octadecanoyl-sn-glycerol 3-phosphate -> H2O + 1,2-dioctadecanoyl-sn-glycerol 3-phosphate | cytosol | 3.1.1.32 | - | -
CDP-diacylglycerol synthetase (n-C18:0) | CTP + 1,2-dioctadecanoyl-sn-glycerol 3-phosphate <-> PPi + H+ + CDP-1,2-dioctadecanoylglycerol | cytosol | 2.7.7.41 | 47770__SBML_DOTFSBML_DOT__peg_._205 | -
diacylglycerol kinase (n-C18:0) | ADP + 1,2-dioctadecanoyl-sn-glycerol 3-phosphate -> ATP + 1,2-Diacyl-sn-glycerol dioctadecanoyl | cytosol | 2.7.1.107 | - | -
stearoyl-UDP-glucosyltransferase (monoglucosyl) | UDP-glucose + 1,2-Diacyl-sn-glycerol dioctadecanoyl -> UDP + Monoglucosyl-1,2 distearoylglycerol | cytosol | - | - | -
stearoyl-UDP-glucosyltransferase (diglucosyl) | UDP-glucose + Monoglucosyl-1,2 distearoylglycerol -> UDP + Diglucosyl-1,2 distearoylglycerol | cytosol | - | - | -
stearoyl-lipoteichoic acid synthesis (n=24), linked, unsubstituted | 24 CDPglycerol + Diglucosyl-1,2 distearoylglycerol <-> 24 CMP + 24 H+ + Stearoyllipoteichoic acid (n=24), linked, unsubstituted | cytosol | 2.7.8.12 | 47770__SBML_DOTFSBML_DOT__peg_._1932 | -
stearoyl-lipoteichoic acid synthesis (n=24), linked, glucose substituted | 24 UDP-glucose + Stearoyllipoteichoic acid (n=24), linked, unsubstituted <-> 24 UDP + Stearoyllipoteichoic acid (n=24), linked, glucose substituted | cytosol | 2.4.1.52 | 47770__SBML_DOTFSBML_DOT__peg_._1936 | -
stearoyl-lipoteichoic acid synthesis (n=24), unlinked, D-alanine substituted | 24 ATP + 24 D-Alanine + Stearoyllipoteichoic acid (n=24), linked, unsubstituted -> 24 PPi + 24 AMP + 48 H+ + Stearoyllipoteichoic acid (n=24), linked, D-alanine substituted | cytosol | - | 47770__SBML_DOTFSBML_DOT__peg_._988 | -
stearoyl-lipoteichoic acid synthesis (n=24), linked, N-acetylglucosamine substituted | 24 UDP-N-acetylglucosamine + Stearoyllipoteichoic acid (n=24), linked, unsubstituted -> 24 UDP + Stearoyllipoteichoic acid (n=24), linked, N-acetyl-D-glucosamine | cytosol | 2.7.8.- | - | -
isoheptadecanoyl-glycerol-3-phosphate O-acyltransferase | Glycerol-3-phosphate + fa11coa -> CoA + 1-isoheptadecanoyl-sn-glycerol 3-phosphate | cytosol | 2.3.1.15 | - | -
isoheptadecanoyl-1-acylglycerol-3-phosphate O-acyltransferase | fa11coa + 1-isoheptadecanoyl-sn-glycerol 3-phosphate -> CoA + H+ + 1,2-diisoheptadecanoyl-sn-glycerol 3-phosphate | cytosol | 2.3.1.51 | - | -
isoheptadecanoyl-phosphatidate cytidylyltransferase | CTP + 1,2-diisoheptadecanoyl-sn-glycerol 3-phosphate <-> PPi + H+ + CDP-1,2-diisoheptadecanoylglycerol | cytosol | 2.7.7.41 | 47770__SBML_DOTFSBML_DOT__peg_._205 | -
isoheptadecanoyl-CDPdiacylglycerol-serine O-phosphatidyltransferase | L-Serine + CDP-1,2-diisoheptadecanoylglycerol -> CMP + 2 H+ + Diisoheptadecanoylphosphatidylserine | cytosol | 2.7.8.8 | - | -
isoheptadecanoyl-phosphatidylserine decarboxylase | 2 H+ + Diisoheptadecanoylphosphatidylserine -> CO2 + Diisoheptadecanoylphosphatidylethanolamine | cytosol | 4.1.1.65 | - | -
isoheptadecanoyl-Diacylglycerol kinase | ADP + 1,2-diisoheptadecanoyl-sn-glycerol 3-phosphate -> ATP + 1,2-Diisoheptadecanoyl-sn-glycerol | cytosol | 2.7.1.107 | - | -
isoheptadecanoyl-UDP-glucosyltransferase (monoglucosyl) | UDP-glucose + 1,2-Diisoheptadecanoyl-sn-glycerol -> UDP + Monoglucosyl-1,2 diisoheptadecanoylglycerol | cytosol | - | - | -
isoheptadecanoyl-UDP-glucosyltransferase (diglucosyl) | UDP-glucose + Monoglucosyl-1,2 diisoheptadecanoylglycerol -> UDP + Diglucosyl-1,2 diisoheptadecanoylglycerol | cytosol | - | - | -
isoheptadecanoyl-lipoteichoic acid synthesis (n=24), linked, unsubstituted | 24 CDPglycerol + Diglucosyl-1,2 diisoheptadecanoylglycerol <-> 24 CMP + 24 H+ + Isoheptadecanoyllipoteichoic acid (n=24), linked, unsubstituted | cytosol | 2.7.8.12 | 47770__SBML_DOTFSBML_DOT__peg_._1932 | -
isoheptadecanoyl-lipoteichoic acid synthesis (n=24), linked, glucose substituted | 24 UDP-glucose + Isoheptadecanoyllipoteichoic acid (n=24), linked, unsubstituted <-> 24 UDP + Isoheptadecanoyllipoteichoic acid (n=24), linked, glucose substituted | cytosol | 2.4.1.52 | 47770__SBML_DOTFSBML_DOT__peg_._1936 | -
isoheptadecanoyl-lipoteichoic acid synthesis (n=24), unlinked, D-alanine substituted | 24 ATP + 24 D-Alanine + Isoheptadecanoyllipoteichoic acid (n=24), linked, unsubstituted -> 24 PPi + 24 AMP + 48 H+ + Isoheptadecanoyllipoteichoic acid (n=24), linked, D-alanine substituted | cytosol | - | 47770__SBML_DOTFSBML_DOT__peg_._988 | -
isoheptadecanoyl-lipoteichoic acid synthesis (n=24), linked, N-acetylglucosamine substituted | 24 UDP-N-acetylglucosamine + Isoheptadecanoyllipoteichoic acid (n=24), linked, unsubstituted -> 24 UDP + Isoheptadecanoyllipoteichoic acid (n=24), linked, N-acetyl-D-glucosamine | cytosol | 2.7.8.- | - | -
anteisoheptadecanoyl-glycerol-3-phosphate O-acyltransferase | Glycerol-3-phosphate + fa12coa -> CoA + 1-anteisoheptadecanoyl-sn-glycerol 3-phosphate | cytosol | 2.3.1.15 | - | -
anteisoheptadecanoyl-1-acylglycerol-3-phosphate O-acyltransferase | fa12coa + 1-anteisoheptadecanoyl-sn-glycerol 3-phosphate -> CoA + H+ + 1,2-dianteisoheptadecanoyl-sn-glycerol 3-phosphate | cytosol | 2.3.1.51 | - | -
anteisoheptadecanoyl-phosphatidate cytidylyltransferase | CTP + 1,2-dianteisoheptadecanoyl-sn-glycerol 3-phosphate <-> PPi + H+ + CDP-1,2-dianteisoheptadecanoylglycerol | cytosol | 2.7.7.41 | 47770__SBML_DOTFSBML_DOT__peg_._205 | -
anteisoheptadecanoyl-CDPdiacylglycerol-serine O-phosphatidyltransferase | L-Serine + CDP-1,2-dianteisoheptadecanoylglycerol -> CMP + 2 H+ + Dianteisoheptadecanoylphosphatidylserine | cytosol | 2.7.8.8 | - | -
anteisoheptadecanoyl-phosphatidylserine decarboxylase | 2 H+ + Dianteisoheptadecanoylphosphatidylserine -> CO2 + Dianteisoheptadecanoylphosphatidylethanolamine | cytosol | 4.1.1.65 | - | -
anteisoheptadecanoyl-Diacylglycerol kinase | ADP + 1,2-dianteisoheptadecanoyl-sn-glycerol 3-phosphate -> ATP + 1,2-Dianteisoheptadecanoyl-sn-glycerol | cytosol | 2.7.1.107 | - | -
anteisoheptadecanoyl-UDP-glucosyltransferase (monoglucosyl) | UDP-glucose + 1,2-Dianteisoheptadecanoyl-sn-glycerol -> UDP + Monoglucosyl-1,2 dianteisoheptadecanoylglycerol | cytosol | - | - | -
anteisoheptadecanoyl-UDP-glucosyltransferase (diglucosyl) | UDP-glucose + Monoglucosyl-1,2 dianteisoheptadecanoylglycerol -> UDP + Diglucosyl-1,2 dianteisoheptadecanoylglycerol | cytosol | - | - | -
anteisoheptadecanoyl-lipoteichoic acid synthesis (n=24), linked, unsubstituted | 24 CDPglycerol + Diglucosyl-1,2 dianteisoheptadecanoylglycerol <-> 24 CMP + 24 H+ + Anteisoheptadecanoyllipoteichoic acid (n=24), linked, unsubstituted | cytosol | 2.7.8.12 | 47770__SBML_DOTFSBML_DOT__peg_._1932 | -
anteisoheptadecanoyl-lipoteichoic acid synthesis (n=24), linked, glucose substituted | 24 UDP-glucose + Anteisoheptadecanoyllipoteichoic acid (n=24), linked, unsubstituted <-> 24 UDP + Anteisoheptadecanoyllipoteichoic acid (n=24), linked, glucose substituted | cytosol | 2.4.1.52 | 47770__SBML_DOTFSBML_DOT__peg_._1936 | -
anteisoheptadecanoyl-lipoteichoic acid synthesis (n=24), unlinked, D-alanine substituted | 24 ATP + 24 D-Alanine + Anteisoheptadecanoyllipoteichoic acid (n=24), linked, unsubstituted -> 24 PPi + 24 AMP + 48 H+ + Anteisoheptadecanoyllipoteichoic acid (n=24), linked, D-alanine substituted | cytosol | - | 47770__SBML_DOTFSBML_DOT__peg_._988 | -
anteisoheptadecanoyl-lipoteichoic acid synthesis (n=24), linked, N-acetylglucosamine substituted | 24 UDP-N-acetylglucosamine + Anteisoheptadecanoyllipoteichoic acid (n=24), linked, unsubstituted -> 24 UDP + Anteisoheptadecanoyllipoteichoic acid (n=24), linked, N-acetyl-D-glucosamine | cytosol | 2.7.8.- | - | -
NADH dehydrogenase (menaquinone-8 & 0 protons) | NADH + H+ + Menaquinone 8 -> NAD + Menaquinol 8 | cytosol | 1.6.5.3 | 47770__SBML_DOTFSBML_DOT__peg_._730 | -
quinone reductase | NADH + H+ + 2-Demethylmenaquinone 8 -> NAD + 2-Demethylmenaquinol 8 | cytosol | 1.6.5.2, 1.6.5.3 | 47770__SBML_DOTFSBML_DOT__peg_._730 | -
rxn02687 | NAD + (R)-Mandelate <-> NADH + H+ + Benzoylformate | cytosol | 1.1.1.379, 1.2.1.- | 47770__SBML_DOTFSBML_DOT__peg_._1761 | -
ATP:sedoheptulose 1-phosphotransferase | ATP + Volemulose <-> ADP + Sedoheptulose 1-phosphate | cytosol | 2.7.1.3 | 47770__SBML_DOTFSBML_DOT__peg_._1593 | -
reduced-riboflavin:NAD+ oxidoreductase | NADH + 2 H+ + Riboflavin <-> NAD + Reduced riboflavin | cytosol | 1.5.1.30, 1.5.1.41 | 47770__SBML_DOTFSBML_DOT__peg_._274 | -
NAD kinase (dTTP) | NAD + TTP <-> NADP + H+ + dTDP | cytosol | 2.7.1.23 | 47770__SBML_DOTFSBML_DOT__peg_._1799 | -
methionyl aminopeptidase | H2O + gly-pro-L -> Glycine + L-Proline | cytosol | - | 47770__SBML_DOTFSBML_DOT__peg_._1832 or 47770__SBML_DOTFSBML_DOT__peg_._278 | -
isotetradecanoyl-phosphatidate cytidylyltransferase | CTP + 1,2-diisotetradecanoyl-sn-glycerol 3-phosphate <-> PPi + H+ + CDP-1,2-diisotetradecanoylglycerol | cytosol | 2.7.7.41 | 47770__SBML_DOTFSBML_DOT__peg_._205 | -
lactate oxidation | L-Lactate + Ubiquinone-8 -> Pyruvate + Ubiquinol-8 | cytosol | 1.1.2.3 | 47770__SBML_DOTFSBML_DOT__peg_._1995 or 47770__SBML_DOTFSBML_DOT__peg_._23 or 47770__SBML_DOTFSBML_DOT__peg_._635 | -